One subsystem of AGORA2 Salmonella enterica subsp enterica serovar Agona str 54 O 08, a genome-scale metabolic model of Salmonella enterica subsp enterica serovar Agona str 54 O 08, version 2.01: 24 reactions and 27 genes.

1. Amylomaltase (maltotriose), EC 2.4.1.25
   Maltose + maltotriose → D-glucose + Maltotetraose  (cytosol)
   Genes: SA54_RS13665

2. beta-glucosidase (methyl-alpha-D-glucoside), EC 3.2.1.21
   H2O + alpha-Methyl-D-glucoside ⇌ D-glucose + methanol  (cytosol)
   Genes: SA54_RS12380 or WP_000871527.1

3. beta-glucosidase, EC 3.2.1.21
   H2O + beta-Methylglucoside ⇌ D-glucose + methanol  (cytosol)
   Genes: SA54_RS12380 or WP_000871527.1

4. Sucrose:sucrose 1F-beta-D-fructosyltransferase
   2 Sucrose ⇌ 1F-beta-D-Fructosylsucrose + D-glucose  (cytosol)
   Genes: SA54_RS19965 or WP_000191407.1

5. Amylomaltase (maltotetraose), EC 2.4.1.25
   Maltose + Maltotetraose → D-glucose + maltopentaose  (cytosol)
   Genes: SA54_RS13665

6. Amylomaltase (maltopentaose), EC 2.4.1.25
   Maltose + maltopentaose → D-glucose + Maltohexaose  (cytosol)
   Genes: SA54_RS13665

7. Amylomaltase (maltohexaose), EC 2.4.1.25
   Maltose + Maltohexaose → D-glucose + maltoheptaose  (cytosol)
   Genes: SA54_RS13665

8. Maltodextrin phosphorylase (maltoheptaose), EC 2.4.1.1
   maltoheptaose + phosphate ⇌ D-Glucose 1-phosphate + Maltohexaose  (cytosol)
   Genes: SA54_RS13660 or WP_000082241.1

9. 3 phospho D glyceroyl phosphate alpha D glucose 1 phosphate 6 phosphotransferase
   3-Phospho-D-glyceroyl phosphate + D-Glucose 1-phosphate ⇌ 3-Phospho-D-glycerate + Alpha-D-Glucose 1,6-bisphosphate  (cytosol)
   Genes: SA54_RS23005

10. Glucose-1-phosphate cytidylyltransferase (EC 2.7.7.33)
   CTP + D-Glucose 1-phosphate + H+ ⇌ CDPglucose + Diphosphate  (cytosol)
   Genes: WP_000648785.1 or SA54_RS21970

11. Maltodextrin phosphorylase (maltopentaose), EC 2.4.1.1
   maltopentaose + phosphate ⇌ D-Glucose 1-phosphate + Maltotetraose  (cytosol)
   Genes: SA54_RS13660 or WP_000082241.1

12. Maltodextrin phosphorylase (maltohexaose), EC 2.4.1.1
   Maltohexaose + phosphate ⇌ D-Glucose 1-phosphate + maltopentaose  (cytosol)
   Genes: SA54_RS13660 or WP_000082241.1

13. 1,4-beta-D-Glucan glucohydrolase, EC 3.2.1.21
   cellobiose + H2O → 2 D-glucose  (cytosol)
   Genes: SA54_RS12380 or WP_000871527.1

14. beta-glucoside kinase, cellobiose kinase
   ATP + cellobiose → 6-Phospho-beta-D-glucosyl-(1,4)-D-glucose + ADP + H+  (cytosol)
   Genes: WP_001257320.1 or SA54_RS20880

15. glycogen synthase (ADPGlc), EC 2.4.1.21
   ADP alpha-D-glucoside(2-) → ADP + Glycogen + H+  (cytosol)
   Genes: SA54_RS13565

16. glycogen phosphorylase
   Glycogen + phosphate → D-Glucose 1-phosphate  (cytosol)
   Genes: (WP_000082241.1 or SA54_RS13660) or (WP_000993424.1 or SA54_RS13570)

17. Alpha-Glucosidase, EC 3.2.1.20
   H2O + Maltose → 2 D-glucose  (cytosol)
   Genes: WP_000107277.1 or SA54_RS09965

18. maltose-6-phosphate hydrolase, EC 3.2.1.122
   H2O + Maltose 6-phosphate → D-Glucose 6-phosphate + D-glucose  (cytosol)

19. alpha,alpha-trehalose-phosphate synthase (UDP-forming), EC 2.4.1.15
   D-Glucose 6-phosphate + UDPglucose → H+ + alpha,alpha-Trehalose 6-phosphate + UDP  (cytosol)
   Genes: SA54_RS16155

20. trehalose-6-phosphate hydrolase, EC 3.2.1.93
   H2O + alpha,alpha-Trehalose 6-phosphate → D-Glucose 6-phosphate + D-glucose  (cytosol)
   Genes: SA54_RS26590

21. trehalose-phosphatase, EC 3.1.3.12
   H2O + alpha,alpha-Trehalose 6-phosphate → phosphate + Trehalose  (cytosol)
   Genes: SA54_RS16160

22. Alpha, Alpha-Trehalase, EC 3.2.1.28
   H2O + Trehalose → 2 D-glucose  (cytosol)
   Genes: (WP_000934254.1 or WP_000612835.1 or SA54_RS15565) or SA54_RS13245

23. maltose O-acetyltransferase, EC 2.3.1.79
   Acetyl-CoA + Maltose ⇌ Acetyl-maltose + CoA  (cytosol)
   Genes: WP_001278793.1 or SA54_RS10295

24. UDPglucose Pyrophosphohydrolase, EC 3.6.1.45, 3.6.1.8, 3.6.1.9
   H2O + UDPglucose → D-Glucose 1-phosphate + 2 H+ + UMP  (cytosol)
   Genes: SA54_RS10405

Genes: SA54_RS13665, SA54_RS12380, WP_000871527.1, WP_001257320.1, SA54_RS20880, SA54_RS23005, WP_000648785.1, SA54_RS21970, WP_000082241.1, SA54_RS13660, WP_000993424.1, SA54_RS13570, SA54_RS13565, WP_000107277.1, SA54_RS09965, WP_001278793.1, SA54_RS10295, SA54_RS19965, WP_000191407.1, SA54_RS26590, SA54_RS16160, SA54_RS16155, WP_000934254.1, WP_000612835.1, SA54_RS15565, SA54_RS13245, SA54_RS10405

Subsystem: Starch and sucrose metabolism